Xylene degradation in Clostridium clariflavum (strain DSM 19732 / NBRC 101661 / EBR45)
Subsystem of Path2Models BMID000000141020, a genome-scale metabolic model of Clostridium clariflavum (strain DSM 19732 / NBRC 101661 / EBR45). It holds 5 reactions and 4 genes.
The model assigns no subsystems; reactions are grouped by the KEGG pathway of their KEGG reaction, so a group may be only a fragment of its pathway. Arrows are two-way because the pipeline did not curate directions.

1. acetaldehyde:NAD+ oxidoreductase (CoA-acetylating), EC 1.2.1.10
   H(+) + NADH(2-) + acetyl-CoA(4-) ⇌ CoA + acetaldehyde + NAD(+)  (intracellular)
   Genes: Clocl_0117 or MetaCyc_GI2T_117_MONOMER

2. 4-hydroxy-2-oxopentanoate pyruvate-lyase (acetaldehyde-forming), EC 4.1.3.39
   pyruvate + acetaldehyde ⇌ 4-hydroxy-2-oxopentanoate  (intracellular)
   Genes: Clocl_3102

3. R05298, EC 4.1.3.-, 4.1.3.39
   pyruvate + propanal ⇌ 4-hydroxy-2-oxohexanoate  (intracellular)
   Genes: Clocl_3102

4. R05297, EC 4.2.1.132, 4.2.1.80
   2-Hydroxy-cis-hex-2,4-dienoate + H2O ⇌ 4-hydroxy-2-oxohexanoate  (intracellular)

5. 2-Hydroxy-5-methyl-cis,cis-muconate 2-Oxo-5-methyl-cis-muconate isomerase, EC 5.3.2.-
   2-Hydroxy-5-methyl-cis,cis-muconate ⇌ 5-methyl-2-oxo-3-hexene-1,6-dioate  (intracellular)
   Genes: Clocl_0827

Genes: Clocl_3102, Clocl_0117, MetaCyc_GI2T_117_MONOMER, Clocl_0827